Core_model_1_0_0_alpha (Subasree514/Flux_Simulations): Reactions with no subsystem (part 2 of 2)
Organism: an organism or community that the file does not name
369 reactions.

reaction | equation | compartment | EC | gene rule | PMID
GLUTACONYL-COA-DECARBOXYLASE-RXN | GLUTACONYL-COA + H+ -> CARBON-DIOXIDE + CROTONYL-COA | peroxisome | - | - | -
3-HYDROXBUTYRYL-COA-DEHYDRATASE-RXN:NIL | CROTONYL-COA + H2O -> (3R)-3-hydroxybutanoyl-CoA | peroxisome | 4.2.1.55 | - | -
BHBDCLOS-RXN:NIL | (3R)-3-hydroxybutanoyl-CoA + NAD -> ACETOACETYL-COA + NADH + H+ | peroxisome | 1.1.1.35 | - | -
GLUTARYL-COA-DEHYDROG-RXN | GLUTARYL-COA [mitochondrion] + UBIQUINONE [mitochondrion innermembrane interacting with cristal space] -> GLUTACONYL-COA [mitochondrion] + UBIQUINOL [mitochondrion innermembrane interacting with cristal space] | several | - | - | -
GLUTATHIONE-PEROXIDASE-RXN:NIL | 2 GSH + HYDROGEN-PEROXIDE -> OXIDIZED-GLUTATHIONE + 2 H2O | plastid | 1.11.1.9 | - | -
GLYCEROL 3P pc | GLYCEROL-3P [mitochondrion] <-> GLYCEROL-3P [cytoplasm] | several | - | - | -
GLYCEROL_3P_pc | GLYCEROL-3P [plastid] <-> GLYCEROL-3P [cytoplasm] | several | - | - | -
RXN0-5260:Glycerol-3-phosphate dehydrogenase | GLYCEROL-3P [cytoplasm] + UBIQUINONE [mitochondrion innermembrane interacting with inter membrane space] -> DIHYDROXY-ACETONE-PHOSPHATE [cytoplasm] + UBIQUINOL [mitochondrion innermembrane interacting with inter membrane space] | several | 1.1.5.3 | - | -
GLYOHMETRANS-RXN:NIL | L-Serine + Tetrahydrofolate <-> Glycine + METHYLENE-THF + H2O | mitochondrion | 2.1.2.1 | - | -
GCVMULTI-RXN:NIL | Glycine + NAD + Tetrahydrofolate -> NH3 + CARBON-DIOXIDE + METHYLENE-THF + NADH | mitochondrion | - | - | -
METHYLENE_THF_mc | METHYLENE-THF [mitochondrion] <-> METHYLENE-THF [cytoplasm] | several | - | - | -
GLYOHMETRANS-RXN:NIL | L-Serine + Tetrahydrofolate <-> Glycine + METHYLENE-THF + H2O | cytoplasm | 2.1.2.1 | - | -
GLY_PROTON_vc | Glycine [cytoplasm] + H+ [vacuole] -> Glycine [vacuole] + H+ [cytoplasm] | several | - | - | -
GLY_PROTON_rev_vc | Glycine [vacuole] + H+ [vacuole] -> Glycine [cytoplasm] + H+ [cytoplasm] | several | - | - | -
GLY_mc | Glycine [mitochondrion] <-> Glycine [cytoplasm] | several | - | - | -
GLY_pc | Glycine [plastid] <-> Glycine [cytoplasm] | several | - | - | -
GLY_xc | Glycine [peroxisome] <-> Glycine [cytoplasm] | several | - | - | -
METHYLENE_THF_pc | METHYLENE-THF [plastid] <-> METHYLENE-THF [cytoplasm] | several | - | - | -
GLYOHMETRANS-RXN:NIL | L-Serine + Tetrahydrofolate <-> Glycine + METHYLENE-THF + H2O | plastid | 2.1.2.1 | - | -
GMP_pc | GMP [plastid] <-> GMP [cytoplasm] | several | - | - | -
Glycolate_xc | Glycolate [peroxisome] <-> Glycolate [cytoplasm] | several | - | - | -
GLYCERATE_GLYCOLLATE_pc | Glycerate [cytoplasm] + Glycolate [plastid] <-> Glycerate [plastid] + Glycolate [cytoplasm] | several | - | - | -
GLY3KIN-RXN:Glycerate kinase | ATP + Glycerate -> ADP + 3-Phosphoglycerate + H+ | plastid | 2.7.1.31 | - | -
GLYCOLLATE_pc | Glycolate [plastid] <-> Glycolate [cytoplasm] | several | - | - | -
H2O_ec | H2O [extracellular] <-> H2O [cytoplasm] | several | - | - | -
H2O_mc | H2O [mitochondrion] <-> H2O [cytoplasm] | several | - | - | -
H2O_pc | H2O [plastid] <-> H2O [cytoplasm] | several | - | - | -
H2O_xc | H2O [peroxisome] <-> H2O [cytoplasm] | several | - | - | -
HOMO_CYS_pc | HOMO-CYS [plastid] <-> HOMO-CYS [cytoplasm] | several | - | - | -
plastidic HS diffusion | H2S [plastid] <-> H2S [cytoplasm] | several | - | - | -
H_im | H+ [mitochondrial intermembrane space] -> H+ [mitochondrion] | several | - | - | -
H_mc | H+ [cytoplasm] -> H+ [mitochondrion] | several | - | - | -
H_pc | H+ [plastid] <-> H+ [cytoplasm] | several | - | - | -
H_xc | H+ [peroxisome] <-> H+ [cytoplasm] | several | - | - | -
ILE_mc | L-Isoleucine [mitochondrion] <-> L-Isoleucine [cytoplasm] | several | - | - | -
ILE_PROTON_vc | L-Isoleucine [cytoplasm] + H+ [vacuole] -> L-Isoleucine [vacuole] + H+ [cytoplasm] | several | - | - | -
ILE_PROTON_rev_vc | L-Isoleucine [vacuole] + H+ [vacuole] -> L-Isoleucine [cytoplasm] + H+ [cytoplasm] | several | - | - | -
ILE_pc | L-Isoleucine [plastid] <-> L-Isoleucine [cytoplasm] | several | - | - | -
INORGPYROPHOSPHAT-RXN:Inorganic pyrophosphatase | PPi + H2O -> H+ + 2 Pi | cytoplasm | 3.6.1.1 | - | -
INORGPYROPHOSPHAT-RXN:Inorganic pyrophosphatase | PPi + H2O -> H+ + 2 Pi | mitochondrion | 3.6.1.1 | - | -
INORGPYROPHOSPHAT-RXN:Inorganic pyrophosphatase | PPi + H2O -> H+ + 2 Pi | plastid | 3.6.1.1 | - | -
INORGPYROPHOSPHAT-RXN:Inorganic pyrophosphatase | PPi + H2O -> H+ + 2 Pi | peroxisome | 3.6.1.1 | - | -
HYPO IPP biosynthesis | 3 ACETYL-COA + 3 ATP + 2 NADPH + H2O -> 3 ADP + CARBON-DIOXIDE + 3 CO-A + DELTA3-ISOPENTENYL-PP + 2 NADP + Pi | cytoplasm | - | - | -
K_ec | KI [extracellular] + H+ [extracellular] -> KI [cytoplasm] + H+ [cytoplasm] | several | - | - | -
K_rev_vc | KI [cytoplasm] + H+ [vacuole] -> KI [vacuole] + H+ [cytoplasm] | several | - | - | -
LEU_mc | L-Leucine [mitochondrion] <-> L-Leucine [cytoplasm] | several | - | - | -
LEU_PROTON_vc | L-Leucine [cytoplasm] + H+ [vacuole] -> L-Leucine [vacuole] + H+ [cytoplasm] | several | - | - | -
LEU_PROTON_rev_vc | L-Leucine [vacuole] + H+ [vacuole] -> L-Leucine [cytoplasm] + H+ [cytoplasm] | several | - | - | -
LEU_pc | L-Leucine [plastid] <-> L-Leucine [cytoplasm] | several | - | - | -
L-ASCORBATE-PEROXIDASE-RXN:L-ascorbate peroxidase | L-Ascorbate + HYDROGEN-PEROXIDE -> L-DEHYDRO-ASCORBATE + 2 H2O | mitochondrion | 1.11.1.11 | - | -
MALATE-DEHYDROGENASE-NADP-RXN | NADPH + OXALACETIC_ACID + H+ -> L-Malate + NADP | plastid | - | - | -
MALTODEXGLUCOSID-RXN:NIL | STARCH + H2O -> beta-D-Glucose | plastid | 3.2.1.20 | - | -
MANNPGUANYLTRANGDP_RXN_c | GDP-MANNOSE + Pi -> GDP + MANNOSE-1P + H+ | cytoplasm | - | - | -
MDA-FD-Ascorbate_p | monodehydroascorbate radical + H+ + Reduced_ferredoxins -> L-Ascorbate + Oxidized_ferredoxins | plastid | - | - | -
L-ASCORBATE-PEROXIDASE-RXN:L-ascorbate peroxidase | L-Ascorbate + HYDROGEN-PEROXIDE -> L-DEHYDRO-ASCORBATE + 2 H2O | plastid | 1.11.1.11 | - | -
MET_pc | L-Methionine [plastid] <-> L-Methionine [cytoplasm] | several | - | - | -
MET_PROTON_vc | L-Methionine [cytoplasm] + H+ [vacuole] -> L-Methionine [vacuole] + H+ [cytoplasm] | several | - | - | -
MET_PROTON_rev_vc | L-Methionine [vacuole] + H+ [vacuole] -> L-Methionine [cytoplasm] + H+ [cytoplasm] | several | - | - | -
Mehler_Reaction_p | OXYGEN-MOLECULE + Reduced_ferredoxins -> Oxidized_ferredoxins + SUPER-OXIDE | plastid | - | - | -
Mg_ec | MGII [extracellular] -> MGII [cytoplasm] | several | - | - | -
MG2_rev_vc | MGII [cytoplasm] + 2 H+ [vacuole] -> MGII [vacuole] + 2 H+ [cytoplasm] | several | - | - | -
Mitochondrial_ATP_Synthase_m | 3 ADP [mitochondrion] + 10 H+ [mitochondrial intermembrane space] + 3 Pi [mitochondrion] -> 3 ATP [mitochondrion] + 7 H+ [mitochondrion] + 3 H2O [mitochondrion] | several | - | - | -
NADPHoxm_tx | NADPH + 0.5 OXYGEN-MOLECULE + H+ -> NADP + H2O | mitochondrion | - | - | -
NADPHoxp_tx | NADPH + 0.5 OXYGEN-MOLECULE + H+ -> NADP + H2O | plastid | - | - | -
NH4_ec | NH3 [extracellular] -> NH3 [cytoplasm] | several | - | - | -
NH4_mc | NH3 [mitochondrion] <-> NH3 [cytoplasm] | several | - | - | -
NH4_pc | NH3 [plastid] <-> NH3 [cytoplasm] | several | - | - | -
NH4_vc | NH3 [vacuole] <-> NH3 [cytoplasm] | several | - | - | -
NITRITE_pc | Nitrite [cytoplasm] + H+ [cytoplasm] -> Nitrite [plastid] + H+ [plastid] | several | - | - | -
Nitrate_ec | Nitrate [extracellular] + 2 H+ [extracellular] -> Nitrate [cytoplasm] + 2 H+ [cytoplasm] | several | - | - | -
NITRATE_PROTON_rev_vc | 2 Nitrate [cytoplasm] + H+ [vacuole] -> 2 Nitrate [vacuole] + H+ [cytoplasm] | several | - | - | -
NITRATE_vc | Nitrate [vacuole] -> Nitrate [cytoplasm] | several | - | - | -
O2_ec | OXYGEN-MOLECULE [extracellular] <-> OXYGEN-MOLECULE [cytoplasm] | several | - | - | -
NADPHoxc_tx | NADPH + 0.5 OXYGEN-MOLECULE + H+ -> NADP + H2O | cytoplasm | - | - | -
O2_mc | OXYGEN-MOLECULE [mitochondrion] <-> OXYGEN-MOLECULE [cytoplasm] | several | - | - | -
O2_pc | OXYGEN-MOLECULE [plastid] <-> OXYGEN-MOLECULE [cytoplasm] | several | - | - | -
O2_xc | OXYGEN-MOLECULE [peroxisome] <-> OXYGEN-MOLECULE [cytoplasm] | several | - | - | -
RXN0-1483:Ferroxidase | 4 FeII + OXYGEN-MOLECULE + 4 H+ -> 4 FeIII + 2 H2O | cytoplasm | 1.16.3.1 | - | -
RXN_12541_c | 2 FeII + 2 OXYGEN-MOLECULE -> 2 FeIII + 2 SUPER-OXIDE | cytoplasm | - | - | -
PALMITATE_pc | Palmitate [plastid] <-> Palmitate [cytoplasm] | several | - | - | -
PALMITATE_xc | Palmitate [peroxisome] <-> Palmitate [cytoplasm] | several | - | - | -
PEP_Pi_pc | PHOSPHO-ENOL-PYRUVATE [plastid] + Pi [cytoplasm] <-> PHOSPHO-ENOL-PYRUVATE [cytoplasm] + Pi [plastid] | several | - | - | -
PHE_pc | L-Phenylalanine [plastid] <-> L-Phenylalanine [cytoplasm] | several | - | - | -
PHE_PROTON_vc | L-Phenylalanine [cytoplasm] + H+ [vacuole] -> L-Phenylalanine [vacuole] + H+ [cytoplasm] | several | - | - | -
PHE_PROTON_rev_vc | L-Phenylalanine [vacuole] + H+ [vacuole] -> L-Phenylalanine [cytoplasm] + H+ [cytoplasm] | several | - | - | -
PHOSPHORYL-CHOLINE_mc | PHOSPHORYL-CHOLINE [mitochondrion] <-> PHOSPHORYL-CHOLINE [cytoplasm] | several | - | - | -
PHOSPHORYL-ETHANOLAMINE_mc | PHOSPHORYL-ETHANOLAMINE [mitochondrion] <-> PHOSPHORYL-ETHANOLAMINE [cytoplasm] | several | - | - | -
PREPHENATE_DEHYDROGENASE_NADP_RXN_p | NADP + Prephenate -> CARBON-DIOXIDE + NADPH + P-HYDROXY-PHENYLPYRUVATE | plastid | - | - | -
PROTON_ATPase_c | ATP [cytoplasm] + H2O [cytoplasm] -> ADP [cytoplasm] + H+ [extracellular] + Pi [cytoplasm] | several | - | - | -
PROTON_PPi_rev_vc | PPi [cytoplasm] + H2O [cytoplasm] -> H+ [vacuole] + 2 Pi [cytoplasm] | several | - | - | -
Photon_ep | Photon [extracellular] -> Photon [plastid] | several | - | - | -
Pi_PROTON_mc | H+ [mitochondrion] + Pi [mitochondrion] <-> H+ [cytoplasm] + Pi [cytoplasm] | several | - | - | -
Pi_ec | 3 H+ [extracellular] + Pi [extracellular] -> 3 H+ [cytoplasm] + Pi [cytoplasm] | several | - | - | -
Pi_xc | Pi [peroxisome] <-> Pi [cytoplasm] | several | - | - | -
Plastidial_ATP_Synthase_p | 3 ADP [plastid] + 14 H+ [thylakoid] + 3 Pi [plastid] -> 3 ATP [plastid] + 11 H+ [plastid] + 3 H2O [plastid] | several | - | - | -
Protein_Polymerisation_c | 2 GTP + 2 H2O -> 2 GDP + 2 H+ + 2 Pi + Protein polymerisation cost | cytoplasm | - | - | -
pALA_biomass | Charged ALA tRNAs + Protein polymerisation cost + Protein processing cost + Protein tranlocation cost + H2O -> ALA_tRNAs + 2 H+ + pALA | cytoplasm | - | - | -
pARG_biomass | Charged ARG tRNAs + Protein polymerisation cost + Protein processing cost + Protein tranlocation cost + H2O -> ARG_tRNAs + 2 H+ + pARG | cytoplasm | - | - | -
pASN_biomass | Charged ASN tRNAs + Protein polymerisation cost + Protein processing cost + Protein tranlocation cost + H2O -> ASN_tRNAs + 2 H+ + pASN | cytoplasm | - | - | -
pASP_biomass | Charged ASP tRNAs + Protein polymerisation cost + Protein processing cost + Protein tranlocation cost + H2O -> ASP_tRNAs + 2 H+ + pASP | cytoplasm | - | - | -
pCYS_biomass | Charged CYS tRNAs + Protein polymerisation cost + Protein processing cost + Protein tranlocation cost + H2O -> Charged CYS tRNAs + 2 H+ + pCYS | cytoplasm | - | - | -
pGLN_biomass | Charged GLN tRNAs + Protein polymerisation cost + Protein processing cost + Protein tranlocation cost + H2O -> GLN_tRNAs + 2 H+ + pGLN | cytoplasm | - | - | -
pGLU_biomass | Charged GLT tRNAs + Protein polymerisation cost + Protein processing cost + Protein tranlocation cost + H2O -> GLT_tRNAs + 2 H+ + pGLU | cytoplasm | - | - | -
pGLY_biomass | Charged GLY tRNAs + Protein polymerisation cost + Protein processing cost + Protein tranlocation cost + H2O -> GLY_tRNAs + 2 H+ + pGLY | cytoplasm | - | - | -
pHIS_biomass | Charged HIS tRNAs + Protein polymerisation cost + Protein processing cost + Protein tranlocation cost + H2O -> HIS_tRNAs + 2 H+ + pHIS | cytoplasm | - | - | -
pILE_biomass | Charged ILE tRNAs + Protein polymerisation cost + Protein processing cost + Protein tranlocation cost + H2O -> ILE_tRNAs + 2 H+ + pILE | cytoplasm | - | - | -
pLEU_biomass | Charged LEU tRNAs + Protein polymerisation cost + Protein processing cost + Protein tranlocation cost + H2O -> LEU_tRNAs + 2 H+ + pLEU | cytoplasm | - | - | -
pLYS_biomass | Charged LYS tRNAs + Protein polymerisation cost + Protein processing cost + Protein tranlocation cost + H2O -> LYS_tRNAs + 2 H+ + pLYS | cytoplasm | - | - | -
pMET_biomass | Charged MET tRNAs + Protein polymerisation cost + Protein processing cost + Protein tranlocation cost + H2O -> MET_tRNAs + 2 H+ + pMET | cytoplasm | - | - | -
pPHE_biomass | Charged PHE tRNAs + Protein polymerisation cost + Protein processing cost + Protein tranlocation cost + H2O -> PHE_tRNAs + 2 H+ + pPHE | cytoplasm | - | - | -
pPRO_biomass | Charged PRO tRNAs + Protein polymerisation cost + Protein processing cost + Protein tranlocation cost + H2O -> 2 H+ + Charged PRO tRNAs + pPRO | cytoplasm | - | - | -
pSER_biomass | Charged SER tRNAs + Protein polymerisation cost + Protein processing cost + Protein tranlocation cost + H2O -> 2 H+ + SER_tRNAs + pSER | cytoplasm | - | - | -
pTHR_biomass | Charged THR tRNAs + Protein polymerisation cost + Protein processing cost + Protein tranlocation cost + H2O -> 2 H+ + THR_tRNAs + pTHR | cytoplasm | - | - | -
pTRP_biomass | Charged TRP tRNAs + Protein polymerisation cost + Protein processing cost + Protein tranlocation cost + H2O -> 2 H+ + Charged TRP tRNAs + pTRP | cytoplasm | - | - | -
pTYR_biomass | Charged TYR tRNAs + Protein polymerisation cost + Protein processing cost + Protein tranlocation cost + H2O -> 2 H+ + TYR_tRNAs + pTYR | cytoplasm | - | - | -
pVAL_biomass | Charged VAL tRNAs + Protein polymerisation cost + Protein processing cost + Protein tranlocation cost + H2O -> 2 H+ + VAL_tRNAs + pVAL | cytoplasm | - | - | -
Protein_Processing_c | 0.306 ATP + 0.306 H2O -> 0.306 ADP + 0.712 H+ + 0.306 Pi + Protein processing cost | cytoplasm | - | - | -
Protein_Translocation_c | 1.445 ATP + 1.445 H2O -> 1.445 ADP + 2.89 H+ + 1.445 Pi + Protein tranlocation cost | cytoplasm | - | - | -
RXN0-2301:NIL | ISOVALERYL-COA [mitochondrion] + UBIQUINONE [mitochondrion innermembrane interacting with cristal space] -> 3-METHYL-CROTONYL-COA [mitochondrion] + UBIQUINOL [mitochondrion innermembrane interacting with cristal space] | several | 1.3.99.10 | - | -
RXN0-5330:NADH dehydrogenase (ubiquinone) | NADPH [cytoplasm] + H+ [cytoplasm] + UBIQUINONE [mitochondrion innermembrane interacting with inter membrane space] -> NADP [cytoplasm] + UBIQUINOL [mitochondrion innermembrane interacting with inter membrane space] | several | 1.6.5.- | - | -
RXN0-5330:NADH dehydrogenase (ubiquinone) | NADPH [mitochondrion] + H+ [mitochondrion] + UBIQUINONE [mitochondrion innermembrane interacting with inter membrane space] -> NADP [mitochondrion] + UBIQUINOL [mitochondrion innermembrane interacting with inter membrane space] | several | 1.6.5.- | - | -
RXN0-5330:NADH dehydrogenase (ubiquinone) | NADPH [mitochondrion] + H+ [mitochondrion] + UBIQUINONE [mitochondrion innermembrane interacting with cristal space] -> NADP [mitochondrion] + UBIQUINOL [mitochondrion innermembrane interacting with cristal space] | several | 1.6.5.- | - | -
RXN0-5330:NADH dehydrogenase (ubiquinone) | NADH [cytoplasm] + H+ [cytoplasm] + UBIQUINONE [mitochondrion innermembrane interacting with inter membrane space] -> NAD [cytoplasm] + UBIQUINOL [mitochondrion innermembrane interacting with inter membrane space] | several | 1.6.5.- | - | -
RXN0-5330:NADH dehydrogenase (ubiquinone) | NADH [mitochondrion] + H+ [mitochondrion] + UBIQUINONE [mitochondrion innermembrane interacting with inter membrane space] -> NAD [mitochondrion] + UBIQUINOL [mitochondrion innermembrane interacting with inter membrane space] | several | 1.6.5.- | - | -
RXN0-5330:NADH dehydrogenase (ubiquinone) | NADH [mitochondrion] + H+ [mitochondrion] + UBIQUINONE [mitochondrion innermembrane interacting with cristal space] -> NAD [mitochondrion] + UBIQUINOL [mitochondrion innermembrane interacting with cristal space] | several | 1.6.5.- | - | -
RXN-10773 | CELLULOSE + H2O -> beta-D-Glucose | cytoplasm | - | - | -
RXN-11832 | ATP + CMP -> ADP + CDP | mitochondrion | - | - | -
CDPKIN-RXN:NIL | ATP + CDP -> ADP + CTP | mitochondrion | 2.7.4.6 | - | -
RXN-11832 | ATP + CMP -> ADP + CDP | plastid | - | - | -
CDPKIN-RXN:NIL | ADP + CTP <-> ATP + CDP | plastid | 2.7.4.6 | - | -
CDPREDUCT-RXN:NIL | CDP + Reduced thioredoxin -> dCDP + Oxidized thioredoxin + H2O | plastid | 1.17.4.1 | - | -
DCDPKIN-RXN:NIL | ATP + dCDP -> ADP + dCTP | plastid | 2.7.4.6 | - | -
RXN-12002 | ATP + UMP -> ADP + UDP | plastid | - | - | -
RXN-12486 | GDP-D-GLUCOSE + Pi -> GDP + GLC-1-P + H+ | cytoplasm | - | - | -
RXN_14351_pc | MALTOSE [plastid] -> MALTOSE [cytoplasm] | several | - | - | -
RXN-14903 | L-Proline [mitochondrion] + UBIQUINONE [mitochondrion innermembrane interacting with inter membrane space] -> L-DELTA-PYRROLINE_5-CARBOXYLATE [mitochondrion] + H+ [cytoplasm] + UBIQUINOL [mitochondrion innermembrane interacting with inter membrane space] | several | - | - | -
RXN-14903 | L-Proline [mitochondrion] + UBIQUINONE [mitochondrion innermembrane interacting with cristal space] -> L-DELTA-PYRROLINE_5-CARBOXYLATE [mitochondrion] + H+ [mitochondrion] + UBIQUINOL [mitochondrion innermembrane interacting with cristal space] | several | - | - | -
RXN-8001:NIL | L-Histidinol + 2 NAD + H2O -> L-Histidine + 2 NADH + 3 H+ | plastid | 1.1.1.23 | - | -
RXN-961:NIL | D-RIBULOSE-15-P2 + OXYGEN-MOLECULE -> 2-phosphoglycolate + 3-Phosphoglycerate + 2 H+ | plastid | 4.1.1.- | - | -
GPH-RXN:Phosphoglycolate phosphatase | 2-phosphoglycolate + H2O -> Glycolate + Pi | plastid | 3.1.3.18 | - | -
RXN-9648:3-oxoacyl-[acyl-carrier protein] synthase | Butanoyl_ACPs + MALONYL-COA + H+ -> 3 oxo hexanoyl ACPs + CARBON-DIOXIDE + CO-A | plastid | 2.3.1.41 | - | -
RXN-9650:3-oxoacyl-[acyl-carrier protein] synthase | Hexanoyl_ACPs + MALONYL-COA + H+ -> 3 Oxo octanoyl ACPs + CARBON-DIOXIDE + CO-A | plastid | 2.3.1.41 | - | -
RXN-9651:3-oxoacyl-[acyl-carrier protein] synthase | MALONYL-COA + Octanoyl_ACPs + H+ -> 3 oxo decanoyl ACPs + CARBON-DIOXIDE + CO-A | plastid | 2.3.1.41 | - | -
RXN-9652:3-oxoacyl-[acyl-carrier protein] synthase | Decanoyl_ACPs + MALONYL-COA + H+ -> 3 oxo dodecanoyl ACPs + CARBON-DIOXIDE + CO-A | plastid | 2.3.1.41 | - | -
RXN-9653:3-oxoacyl-[acyl-carrier protein] synthase | Dodecanoyl_ACPs + MALONYL-COA + H+ -> 3 oxo myristoyl ACPs + CARBON-DIOXIDE + CO-A | plastid | 2.3.1.41 | - | -
RXN-9654:3-oxoacyl-[acyl-carrier protein] synthase | MALONYL-COA + Myristoyl_ACPs + H+ -> 3 oxo palmitoyl ACPs + CARBON-DIOXIDE + CO-A | plastid | 2.3.1.41 | - | -
RXN-969:NIL | Glycolate + OXYGEN-MOLECULE -> Glyoxalate + HYDROGEN-PEROXIDE | peroxisome | 1.1.3.15 | - | -
GLYCINE-AMINOTRANSFERASE-RXN:Glycine aminotransferase | L-Glutamate + Glyoxalate <-> 2-KETOGLUTARATE + Glycine | peroxisome | 2.6.1.4 | - | -
SERINE-GLYOXYLATE-AMINOTRANSFERASE-RXN:Serine--glyoxylate aminotransferase | Glyoxalate + L-Serine -> Glycine + OH-PYR | peroxisome | 2.6.1.45 | - | -
HYDROXYPYRUVATE_REDUCTASE_RXN_NAD_x | NADH + OH-PYR + H+ -> Glycerate + NAD | peroxisome | - | - | -
Glycerate_xc | Glycerate [peroxisome] <-> Glycerate [cytoplasm] | several | - | - | -
SER_mc | L-Serine [mitochondrion] <-> L-Serine [cytoplasm] | several | - | - | -
DSERDEAM-RXN:D-serine ammonia-lyase | L-Serine -> NH3 + Pyruvate | cytoplasm | 4.3.1.18 | - | -
SER_PROTON_vc | H+ [vacuole] + L-Serine [cytoplasm] -> H+ [cytoplasm] + L-Serine [vacuole] | several | - | - | -
SER_PROTON_rev_vc | H+ [vacuole] + L-Serine [vacuole] -> H+ [cytoplasm] + L-Serine [cytoplasm] | several | - | - | -
SER_pc | L-Serine [plastid] <-> L-Serine [cytoplasm] | several | - | - | -
SER_xc | L-Serine [peroxisome] <-> L-Serine [cytoplasm] | several | - | - | -
SO4_ec | 3 H+ [extracellular] + Sulfate [extracellular] -> 3 H+ [cytoplasm] + Sulfate [cytoplasm] | several | - | - | -
SO4_pc | Sulfate [plastid] <-> Sulfate [cytoplasm] | several | - | - | -
Sucrose_ec | H+ [extracellular] + Sucrose [extracellular] -> H+ [cytoplasm] + Sucrose [cytoplasm] | several | - | - | -
SUCROSE_PROTON_vc | H+ [vacuole] + Sucrose [cytoplasm] -> H+ [cytoplasm] + Sucrose [vacuole] | several | - | - | -
RXN-1781 | Sucrose -> FRUCTAN + beta-D-Glucose | vacuole | - | - | -
SUCROSE_PROTON_rev_vc | H+ [vacuole] + Sucrose [vacuole] -> H+ [cytoplasm] + Sucrose [cytoplasm] | several | - | - | -
THF_mc | Tetrahydrofolate [mitochondrion] <-> Tetrahydrofolate [cytoplasm] | several | - | - | -
THF_pc | Tetrahydrofolate [plastid] <-> Tetrahydrofolate [cytoplasm] | several | - | - | -
THR_pc | L-Threonine [plastid] <-> L-Threonine [cytoplasm] | several | - | - | -
THR_PROTON_vc | H+ [vacuole] + L-Threonine [cytoplasm] -> H+ [cytoplasm] + L-Threonine [vacuole] | several | - | - | -
THR_PROTON_rev_vc | H+ [vacuole] + L-Threonine [vacuole] -> H+ [cytoplasm] + L-Threonine [cytoplasm] | several | - | - | -
TRP_pc | L-Tryptophan [plastid] <-> L-Tryptophan [cytoplasm] | several | - | - | -
TRP_PROTON_vc | H+ [vacuole] + L-Tryptophan [cytoplasm] -> H+ [cytoplasm] + L-Tryptophan [vacuole] | several | - | - | -
TRP_PROTON_rev_vc | H+ [vacuole] + L-Tryptophan [vacuole] -> H+ [cytoplasm] + L-Tryptophan [cytoplasm] | several | - | - | -
TYR_pc | L-Tyrosine [plastid] <-> L-Tyrosine [cytoplasm] | several | - | - | -
TYR_PROTON_vc | H+ [vacuole] + L-Tyrosine [cytoplasm] -> H+ [cytoplasm] + L-Tyrosine [vacuole] | several | - | - | -
TYR_PROTON_rev_vc | H+ [vacuole] + L-Tyrosine [vacuole] -> H+ [cytoplasm] + L-Tyrosine [cytoplasm] | several | - | - | -
UDPGLUCEPIM-RXN:UDP-glucose 4-epimerase | UDP_GLUCOSE <-> UDP-D-Galactose | cytoplasm | 5.1.3.2 | - | -
UDPKIN-RXN:NIL | ATP + UDP <-> ADP + UTP | cytoplasm | 2.7.4.6 | - | -
UDPKIN-RXN:NIL | ATP + UDP <-> ADP + UTP | plastid | 2.7.4.6 | - | -
CTPSYN-RXN:CTP synthetase | ATP + L-Glutamine + UTP + H2O -> ADP + CTP + L-Glutamate + 2 H+ + Pi | plastid | 6.3.4.2 | - | -
HYPO HMBPP synthesis | ATP + CTP + Glyceraldehyde3-phosphate + NADPH + 3 H+ + Pyruvate + 2 Reduced_ferredoxins -> ADP + CARBON-DIOXIDE + CMP + HYDROXY-METHYL-BUTENYL-DIP + NADP + 2 Oxidized_ferredoxins + PPi + H2O | plastid | - | - | -
UDPREDUCT-RXN:NIL | Reduced thioredoxin + UDP -> dUDP + Oxidized thioredoxin + H2O | plastid | 1.17.4.1 | - | -
DUDPKIN-RXN:NIL | ATP + dUDP -> ADP + dUTP | plastid | 2.7.4.6 | - | -
DUTP-PYROP-RXN:dUTP pyrophosphatase | dUTP + H2O -> dUMP + PPi + H+ | plastid | 3.6.1.23 | - | -
UREA_mc | Urea [mitochondrion] <-> Urea [cytoplasm] | several | - | - | -
VAL_mc | L-Valine [mitochondrion] <-> L-Valine [cytoplasm] | several | - | - | -
VAL_PROTON_vc | H+ [vacuole] + L-Valine [cytoplasm] -> H+ [cytoplasm] + L-Valine [vacuole] | several | - | - | -
VAL_PROTON_rev_vc | H+ [vacuole] + L-Valine [vacuole] -> H+ [cytoplasm] + L-Valine [cytoplasm] | several | - | - | -
VAL_pc | L-Valine [plastid] <-> L-Valine [cytoplasm] | several | - | - | -
WATER_vc | H2O [vacuole] <-> H2O [cytoplasm] | several | - | - | -
X5P_Pi_pc | Pi [cytoplasm] + XYLULOSE-5-PHOSPHATE [plastid] <-> Pi [plastid] + XYLULOSE-5-PHOSPHATE [cytoplasm] | several | - | - | -
ASN_PROTON_rev_vc | L-Asparagine [vacuole] + H+ [vacuole] -> L-Asparagine [cytoplasm] + H+ [cytoplasm] | several | - | - | -
ASN_PROTON_vc | L-Asparagine [cytoplasm] + H+ [vacuole] -> L-Asparagine [vacuole] + H+ [cytoplasm] | several | - | - | -
FRU_PROTON_rev_vc | FRU [cytoplasm] + H+ [vacuole] -> FRU [vacuole] + H+ [cytoplasm] | several | - | - | -
FRU_vc | FRU [vacuole] -> FRU [cytoplasm] | several | - | - | -
L_ALPHA_ALANINE_PROTON_rev_vc | L-ALPHA-ALANINE [vacuole] + H+ [vacuole] -> L-ALPHA-ALANINE [cytoplasm] + H+ [cytoplasm] | several | - | - | -
L_ALPHA_ALANINE_PROTON_vc | L-ALPHA-ALANINE [cytoplasm] + H+ [vacuole] -> L-ALPHA-ALANINE [vacuole] + H+ [cytoplasm] | several | - | - | -